beta-Alanine metabolism - Variovorax sp. PAMC 28711
KEGG pathway vaa00410
Organism: Variovorax sp. PAMC 28711 (Prokaryotes > Bacteria > Betaproteobacteria > Variovorax)
Derived from the reference map by orthology, which does not show that the pathway is active here.
Class: Metabolism > Metabolism of other amino acids

## Reactions
* Propanoyl-CoA <=> Propenoyl-CoA. Electron-transferring flavoprotein + Propanoyl-CoA <=> Reduced electron-transferring flavoprotein + Propenoyl-CoA (R04432, EC 1.3.8.1). Catalysed by butyryl-CoA dehydrogenase: AX767_13255.
* Propenoyl-CoA <=> 3-Hydroxypropionyl-CoA. 3-Hydroxypropionyl-CoA <=> Propenoyl-CoA + H2O (R03045, EC 4.2.1.17). Catalysed by enoyl-CoA hydratase: AX767_13595.
* 3-Oxopropanoate => Acetyl-CoA. 3-Oxopropanoate + CoA + NAD+ <=> Acetyl-CoA + CO2 + NADH + H+ (R00705, EC 1.2.1.18, 1.2.1.27). Catalysed by malonate-semialdehyde dehydrogenase (acetylating) / methylmalonate-semialdehyde dehydrogenase: AX767_09125, AX767_17330.
* 3-Oxopropanoate => Acetyl-CoA. 3-Oxopropanoate + CoA + NADP+ <=> Acetyl-CoA + CO2 + NADPH + H+ (R00706, EC 1.2.1.18). Catalysed by malonate-semialdehyde dehydrogenase (acetylating) / methylmalonate-semialdehyde dehydrogenase: AX767_09125, AX767_17330.
* 3-Oxopropanoate <=> beta-Alanine. L-Alanine + 3-Oxopropanoate <=> Pyruvate + beta-Alanine (R00907, EC 2.6.1.18). Catalysed by beta-alanine--pyruvate transaminase: AX767_08330.
* L-Aspartate => beta-Alanine. L-Aspartate <=> beta-Alanine + CO2 (R00489, EC 4.1.1.15). Catalysed by glutamate decarboxylase: AX767_20525.
* 5,6-Dihydrouracil <=> 3-Ureidopropionate. 5,6-Dihydrouracil + H2O <=> 3-Ureidopropionate (R02269, EC 3.5.2.2). Catalysed by dihydropyrimidinase: AX767_04545.
* 3-Ureidopropionate <=> beta-Alanine. 3-Ureidopropionate + H2O <=> beta-Alanine + CO2 + Ammonia (R00905, EC 3.5.1.6). Catalysed by beta-ureidopropionase / N-carbamoyl-L-amino-acid hydrolase: AX767_04280.
* 3-Aminopropanal => beta-Alanine. 3-Aminopropanal + NAD+ + H2O <=> beta-Alanine + NADH + H+ (R00904, EC 1.2.1.3). Catalysed by aldehyde dehydrogenase (NAD+): AX767_20780.
* 4-Aminobutyraldehyde => 4-Aminobutanoate. 4-Aminobutyraldehyde + NAD+ + H2O <=> 4-Aminobutanoate + NADH + H+ (R02549, EC 1.2.1.3). Catalysed by aldehyde dehydrogenase (NAD+): AX767_20780.

## Compounds on the reference map, across all species
Acetyl-CoA; L-Aspartate; Malonyl-CoA; beta-Alanine; Propanoyl-CoA; Uracil; L-Histidine; 3-Oxopropanoate; Spermidine; 4-Aminobutanoate; Malonate; Carnosine; 5,6-Dihydrouracil; 4-Aminobutyraldehyde; Spermine; Propynoate; Pantothenate; Propenoyl-CoA; 1,3-Diaminopropane; 3-Hydroxypropanoate; N-Acetyl-beta-alanine; beta-Alanyl-N(pi)-methyl-L-histidine; beta-Alanyl-CoA; 3-Ureidopropionate; D-4'-Phosphopantothenate; Quinolinate; beta-Alanyl-L-arginine; beta-Alanyl-L-lysine; 3-Aminopropanal; 3-Hydroxypropionyl-CoA; beta-Nitropropanoate; 3-Aminopropiononitrile

## Related pathways
* Fatty acid biosynthesis; Pyrimidine metabolism; Alanine, aspartate and glutamate metabolism; Arginine and proline metabolism; Cyanoamino acid metabolism; Propanoate metabolism; Pantothenate and CoA biosynthesis
